Gut microbiome atlas model msp_0390: Sulfur metabolism
Organism: Bacteroides sp. CAG:1076 (metagenomic species pangenome msp_0390)
4 reactions.
The model file names no subsystems; reactions are grouped by the subsystem or pathway that their identifiers have in BiGG, VMH, KEGG or MetaCyc, so a group may be only a fragment of its pathway.

1. 3'-Phospho-5'-adenylyl sulfate 3'(2')-phosphohydrolase (rxn00360), EC 3.1.3.7
   H2O + 3-phosphoadenylylsulfate => Phosphate + H+ + APS  (cytosol)

2. Sulfur:oxygen oxidoreductase (rxn00565), EC 1.13.11.18
   H2O + O2 + S => H+ + Sulfite  (cytosol)

3. hydrogen-sulfide:NADP+ oxidoreductase (rxn00623), EC 1.8.1.2, 1.8.2.2
   3 NADPH + 4 H+ + Sulfite => 3 H2O + 3 NADP + H2S  (cytosol)

4. thiosulfate:cyanide sulfurtranserase (rxn01416), EC 2.8.1.1
   Sulfite + Thiocyanate => HCN + H2S2O3  (cytosol)